One subsystem of AGORA2 Salmonella enterica subsp enterica serovar Typhimurium str STm1, a genome-scale metabolic model of Salmonella enterica subsp enterica serovar Typhimurium str STm1, version 2.01: 6 reactions and 7 genes.

1. D-arabino-3-Hexulose 6-phosphate formaldehyde-lyase, EC 4.1.2.43
   formaldehyde + D-ribulose 5-phosphate(2-) ⇌ D-arabino-6-Phospho-hex-3-ulose  (cytosol)
   Genes: B571_RS50440

2. 6-phospho-3-hexuloisomerase, EC 5.3.1.27
   D-arabino-6-Phospho-hex-3-ulose ⇌ D-Fructose 6-phosphate  (cytosol)
   Genes: B571_RS50445 or (WP_001149561.1 or B571_RS29490)

3. alpha,beta-Dihydroxyethyl-TPP:formaldehyde glycolaldehydetransferase
   alpha,beta-Dihydroxyethyl-ThDP + formaldehyde ⇌ glycerone + H+ + Thiamine diphosphate  (cytosol)
   Genes: WP_000006777.1

4. D-Xylulose-5-phosphate:formaldehyde glycolaldehydetransferase
   formaldehyde + D-xylulose 5-phosphate(2-) ⇌ glycerone + Glyceraldehyde 3-phosphate  (cytosol)
   Genes: WP_000006777.1

5. formaldehyde dehydrogenase, EC 1.1.1, 1.1.1.284
   hydroxymethylglutathione + NAD+ ⇌ S-formylglutathionate(1-) + H+ + NADH  (cytosol)
   Genes: B571_RS45755

6. S-(hydroxymethyl)glutathione:NADP+ oxidoreductase, EC 1.1.1.284
   S-(hydroxymethyl)glutathione(1-) + NADP+ ⇌ S-formylglutathionate(1-) + H+ + NADPH  (cytosol)
   Genes: WP_000646113.1 or B571_RS45755

Subsystem: Methane metabolism